One subsystem of Generated by homology with MetaCyc database (JunGeng/Microbiota-D3), a genome-scale metabolic model of Anaerostipes caccae L1-92: 5 reactions and 11 genes.

1. 2,3-dihydroxy-3-methylvalerate hydro-lyase;(R)-2,3-dihydroxy-3-methylpentanoate dehydratase;dihydroxy-acid dehydratase, EC 4.2.1.9
   (R)-2,3-dihydroxy-3-methylpentanoate => (S)-3-methyl-2-oxopentanoate + H2O  (system)
   Genes: ilvD [WP_006566719.1] or WP_039946776.1

2. (R)-2-methylmalate hydro-lyase (2-methylmaleate-forming), EC 4.2.1.35
   (R)-citramalate <=> citraconate + H2O  (system)
   Genes: LCQ53_RS12675 [WP_006568803.1] or WP_006568804.1 or WP_006568805.1 or WP_006568806.1

3. beta-methyl-D-malate hydro-lyase (2-methylmaleate-forming)
   citraconate + H2O => (2R,3S)-3-methylmalate  (system)
   Genes: LCQ53_RS12675 [WP_006568803.1] or WP_006568804.1 or WP_006568805.1 or WP_006568806.1

4. 3-methylmalate dehydrogenase;beta-methyl-D-malate dehydrogenase
   (2R,3S)-3-methylmalate + NAD+ => 2-oxobutanoate + CO2 + NADH  (system)
   Genes: leuB [WP_006566718.1]

5. (S)-2-aceto-2-hydroxybutanoate synthase;acetohydroxybutanoate synthase;pyruvate:2-oxobutanoate acetaldehydetransferase (decarboxylating), EC 2.2.1.6
   2-oxobutanoate + H+ + pyruvate => (S)-2-aceto-2-hydroxybutanoate + CO2  (system)
   Genes: WP_006565773.1 or ilvB [WP_006566720.1] or ilvN [WP_009289590.1] or WP_039946650.1

Subsystem: L-isoleucine biosynthesis II